One subsystem of model_modified (SysBioChalmers/EnzymeConstrained_humanModels), a genome-scale metabolic model of Homo sapiens: 9 reactions and 3 genes.

reaction | equation | compartment | EC | gene rule | PMID
3- (4-Hydroxyphenyl-)Lactate Formation | 4-hydroxyphenylpyruvate + H+ + NADH -> NAD+ + 4-hydroxyphenyllactate | mitochondria | 1.1.1.222, 1.1.1.237 | - | 11583838, 12232327
4-Hydroxycinnamate Formation | 4-hydroxyphenyllactate -> H2O + 4-coumarate | mitochondria | 4.2.1.- | - | 11583838, 12232327
P-Coumaroyl Coenzyme A Formation | ATP + CoA + 4-coumarate -> AMP + PPi + 4-coumaroyl-CoA | mitochondria | 6.2.1.12 | - | 11583838, 12232327
4-Hydroxybenzoyl Coenzyme A Formation | CoA + H2O + NAD+ + 4-coumaroyl-CoA -> acetyl-CoA + H+ + NADH + 4-hydroxybenzoyl-CoA | mitochondria | - | - | 11583838, 12232327
4-Hydroxybenzoate Formation | H2O + 4-hydroxybenzoyl-CoA -> 4-hydroxybenzoate + CoA + H+ | mitochondria | 3.1.2.23 | - | 11583838, 12232327
Ubiquinone Biosynthesis Monooxgenase Coq6 | 2-methoxy-6-(all-trans-decaprenyl)phenol + O2 -> H2O + 2-Decaprenyl-6-Methoxy-1,4-Benzoquinone | mitochondria | - | COQ6 | 11051212, 1965190, 7380842
Ubiquinone Biosynthesis Methyltransferase Coq5 | SAM + 2-Decaprenyl-6-Methoxy-1,4-Benzoquinone -> H+ + SAH + 2-Decaprenyl-6-Methoxy-3-Methyl-1,4-Benzoquinone | mitochondria | - | - | 10777520, 1965190, 7380842
Ubiquinone Biosynthesis Coq7 | H+ + NADPH + O2 + 2-Decaprenyl-6-Methoxy-3-Methyl-1,4-Benzoquinone -> H2O + NADP+ + 2-Decaprenyl-5-Hydroxy-6-Methoxy-3-Methyl-1,4-Benzoquinone | mitochondria | 3.1.1.1 | COQ7 | 11051212, 1965190, 7380842
Methyltransferase Coq3 | SAM + 2-Decaprenyl-5-Hydroxy-6-Methoxy-3-Methyl-1,4-Benzoquinone -> H+ + SAH + ubiquinone | mitochondria | - | COQ3 | 10777520, 11051212, 1965190, 7380842

Genes: COQ3, COQ6, COQ7

Subsystem: Ubiquinone synthesis